A KEGG organism pathway
Organism: Stenotrophomonas sp. 169 (Prokaryotes > Bacteria > other Gammaproteobacteria > Stenotrophomonas)
Genes are placed on KEGG's reference pathway by orthology. The organism may not use every step.
Only part of this genome's gene assignments is listed here. (part 2 of 3)

[Reaction sequence 15 (genes listed for only part of it)]
(3) 4-Hydroxy-3-polyprenylbenzoate <=> 2-Polyprenylphenol. Reaction R04985.
(4) 2-Polyprenylphenol <=> 2-Polyprenyl-6-hydroxyphenol. Reaction R08768.
(5) 2-Polyprenyl-6-hydroxyphenol <=> 2-Polyprenyl-6-methoxyphenol. 2-Polyprenyl-6-hydroxyphenol + S-Adenosyl-L-methionine <=> 2-Polyprenyl-6-methoxyphenol + S-Adenosyl-L-homocysteine (R08769, EC 2.1.1.222). Catalysed by 2-polyprenyl-6-hydroxyphenyl methylase / 3-demethylubiquinone-9 3-methyltransferase: ubiG (ICJ04_07110).
(6) 2-Polyprenyl-6-methoxyphenol <=> 2-Methoxy-6-all-trans-polyprenyl-1,4-benzoquinol. Reaction R12658.
(7) 2-Methoxy-6-all-trans-polyprenyl-1,4-benzoquinol <=> 5-Methoxy-2-methyl-3-(all-trans-polyprenyl)benzene-1,4-diol. S-Adenosyl-L-methionine + 2-Methoxy-6-all-trans-polyprenyl-1,4-benzoquinol <=> S-Adenosyl-L-homocysteine + 5-Methoxy-2-methyl-3-(all-trans-polyprenyl)benzene-1,4-diol (R09737, EC 2.1.1.201). Catalysed by demethylmenaquinone methyltransferase / 2-methoxy-6-polyprenyl-1,4-benzoquinol methylase: ubiE (ICJ04_03315).
(8) 5-Methoxy-2-methyl-3-(all-trans-polyprenyl)benzene-1,4-diol <=> 3-Demethylubiquinol. 5-Methoxy-2-methyl-3-(all-trans-polyprenyl)benzene-1,4-diol + Reduced acceptor + Oxygen <=> 3-Demethylubiquinol + Acceptor + H2O (R12067, EC 1.14.99.60). Catalysed by 3-demethoxyubiquinol 3-hydroxylase: ICJ04_15255; 3-demethoxyubiquinol 3-hydroxylase: coq7 (ICJ04_16520).
(9) 3-Demethylubiquinol <=> Ubiquinol. S-Adenosyl-L-methionine + 3-Demethylubiquinol <=> S-Adenosyl-L-homocysteine + Ubiquinol (R12657, EC 2.1.1.64). Catalysed by 2-polyprenyl-6-hydroxyphenyl methylase / 3-demethylubiquinone-9 3-methyltransferase: ubiG.

[Reaction sequence 16 (genes listed for only part of it)]
(1) D-Glucose 1-phosphate <=> ADP-glucose. Reaction R00948.
(2) ADP-glucose <=> Amylose. ADP-glucose + Amylose <=> ADP + Amylose (R02421, EC 2.4.1.21). Catalysed by starch synthase: glgA (ICJ04_08880).
(3) Amylose <=> Starch (R02110, EC 2.4.1.18). Catalysed by 1,4-alpha-glucan branching enzyme: glgB (ICJ04_08885).
(4) Starch <=> Maltodextrin. Starch + n H2O <=> (n+1) Maltodextrin (R11261, EC 3.2.1.68). Catalysed by isoamylase: glgX (ICJ04_08910), glgX (ICJ04_09045).
(5) Maltodextrin <=> 1-alpha-D-[(1->4)-alpha-D-Glucosyl](n-1)-alpha-D-glucopyranoside (R01824, EC 5.4.99.15). Catalysed by (1->4)-alpha-D-glucan 1-alpha-D-glucosylmutase: treY (ICJ04_08900).
(6) 1-alpha-D-[(1->4)-alpha-D-Glucosyl](n-1)-alpha-D-glucopyranoside <=> alpha,alpha-Trehalose. 1-alpha-D-[(1->4)-alpha-D-Glucosyl](n-1)-alpha-D-glucopyranoside + H2O <=> alpha,alpha-Trehalose + Maltodextrin (R11256, EC 3.2.1.141). Catalysed by maltooligosyltrehalose trehalohydrolase: treZ (ICJ04_08890).

[Reaction sequence 17 (genes listed for only part of it)]
(1) Ammonia <=> L-Glutamine. ATP + L-Glutamate + Ammonia <=> ADP + Orthophosphate + L-Glutamine (R00253, EC 6.3.1.2). Catalysed by glutamine synthetase: glnA (ICJ04_00600), ICJ04_12230.
(2) L-Glutamine <=> Carbamoyl phosphate. 2 ATP + L-Glutamine + HCO3- + H2O <=> 2 ADP + Orthophosphate + L-Glutamate + Carbamoyl phosphate (R00575, EC 6.3.5.5). Catalysed by carbamoyl-phosphate synthase large subunit: carB (ICJ04_10235); carbamoyl-phosphate synthase small subunit: carA (ICJ04_10245).
(3) Carbamoyl phosphate <=> L-Citrulline. Reaction R01398.
(4) L-Citrulline <=> N-(L-Arginino)succinate. ATP + L-Citrulline + L-Aspartate <=> AMP + Diphosphate + N-(L-Arginino)succinate (R01954, EC 6.3.4.5). Catalysed by argininosuccinate synthase: ICJ04_06490.
(5) N-(L-Arginino)succinate <=> L-Arginine. N-(L-Arginino)succinate <=> Fumarate + L-Arginine (R01086, EC 4.3.2.1). Catalysed by argininosuccinate lyase: argH (ICJ04_06515).
(6) L-Arginine <=> CO2 + Ammonia. Reaction R13308.

[Reaction sequence 18 (genes listed for only part of it)]
(1) Dimethylallyl diphosphate + Isopentenyl diphosphate <=> Geranyl diphosphate. Dimethylallyl diphosphate + Isopentenyl diphosphate <=> Diphosphate + Geranyl diphosphate (R01658, EC 2.5.1.1). Catalysed by farnesyl diphosphate synthase: ICJ04_06270.
(2) Geranyl diphosphate + Isopentenyl diphosphate <=> trans,trans-Farnesyl diphosphate. Geranyl diphosphate + Isopentenyl diphosphate <=> Diphosphate + trans,trans-Farnesyl diphosphate (R02003, EC 2.5.1.10). Catalysed by farnesyl diphosphate synthase: ICJ04_06270.
(3) trans,trans-Farnesyl diphosphate + Isopentenyl diphosphate <=> Geranylgeranyl diphosphate. Reaction R02061.

[Further reactions]
  3-Oxo-OPC8-CoA <=> OPC6-CoA. OPC6-CoA + Acetyl-CoA <=> CoA + 3-Oxo-OPC8-CoA (R07891, EC 2.3.1.16). Catalysed by acetyl-CoA acyltransferase: ICJ04_10790.
  3-Oxo-OPC6-CoA <=> OPC4-CoA. OPC4-CoA + Acetyl-CoA <=> CoA + 3-Oxo-OPC6-CoA (R07895, EC 2.3.1.16). Catalysed by acetyl-CoA acyltransferase: ICJ04_10790.
  3-Oxo-OPC4-CoA <=> (+)-7-Isojasmonic acid CoA. (+)-7-Isojasmonic acid CoA + Acetyl-CoA <=> CoA + 3-Oxo-OPC4-CoA (R07899, EC 2.3.1.16). Catalysed by acetyl-CoA acyltransferase: ICJ04_10790.
  Acetyl-CoA <=> Acetoacetyl-CoA. 2 Acetyl-CoA <=> CoA + Acetoacetyl-CoA (R00238, EC 2.3.1.16, 2.3.1.9). Catalysed by acetyl-CoA C-acetyltransferase: ICJ04_00660, ICJ04_05935; acetyl-CoA acyltransferase: ICJ04_10790.
  1,4-Dihydroxy-2-naphthoyl-CoA <=> 1,4-Dihydroxy-2-naphthoate. 1,4-Dihydroxy-2-naphthoyl-CoA + H2O <=> 1,4-Dihydroxy-2-naphthoate + CoA (R07262, EC 3.1.2.28). Catalysed by 1,4-dihydroxy-2-naphthoyl-CoA hydrolase: ICJ04_00565.
  2-Phosphoglycolate <=> Glycolate. 2-Phosphoglycolate + H2O <=> Glycolate + Orthophosphate (R01334, EC 3.1.3.18). Catalysed by phosphoglycolate phosphatase: gph (ICJ04_02315), ICJ04_04380.
  Hydrogen peroxide <=> Oxygen. 2 Hydrogen peroxide <=> Oxygen + 2 H2O (R00009, EC 1.11.1.6). Catalysed by catalase: ICJ04_01435, ICJ04_12895, ICJ04_15615.
  Glycine <=> L-Serine. 5,10-Methylenetetrahydrofolate + Glycine + H2O <=> Tetrahydrofolate + L-Serine (R00945, EC 2.1.2.1). Catalysed by glycine hydroxymethyltransferase: ICJ04_02835.
  Hydroxypyruvate <=> D-Glycerate. D-Glycerate + NAD+ <=> Hydroxypyruvate + NADH + H+ (R01388, EC 1.1.1.81). Catalysed by glyoxylate/hydroxypyruvate/2-ketogluconate reductase: ICJ04_06630.
  Hydroxypyruvate <=> D-Glycerate. D-Glycerate + NADP+ <=> Hydroxypyruvate + NADPH + H+ (R01392, EC 1.1.1.79, 1.1.1.81). Catalysed by glyoxylate/hydroxypyruvate/2-ketogluconate reductase: ICJ04_06630.
  D-Glycerate <=> 3-Phospho-D-glycerate. ATP + D-Glycerate <=> ADP + 3-Phospho-D-glycerate (R01514, EC 2.7.1.31). Catalysed by D-glycerate 3-kinase: ICJ04_13020.
  Glycine <=> Ammonia. Glycine + Tetrahydrofolate + NAD+ <=> 5,10-Methylenetetrahydrofolate + Ammonia + CO2 + NADH + H+ (R01221, EC 1.4.1.27). Catalysed by glycine cleavage system P protein (glycine dehydrogenase): gcvP (ICJ04_12870); dihydrolipoyl dehydrogenase: lpdA (ICJ04_07460), lpdA (ICJ04_15505); glycine cleavage system T protein (aminomethyltransferase): gcvT (ICJ04_13225); glycine cleavage system H protein: gcvH (ICJ04_13220).
  Demethylmenaquinol <=> Menaquinol. Demethylmenaquinol + S-Adenosyl-L-methionine <=> Menaquinol + S-Adenosyl-L-homocysteine (R09736, EC 2.1.1.163). Catalysed by demethylmenaquinone methyltransferase / 2-methoxy-6-polyprenyl-1,4-benzoquinol methylase: ubiE.
  D-Fructose 6-phosphate <=> D-Mannose 6-phosphate. D-Mannose 6-phosphate <=> D-Fructose 6-phosphate (R00772, EC 5.3.1.8). Catalysed by mannose-1-phosphate guanylyltransferase / mannose-6-phosphate isomerase: ICJ04_02525.
  D-Mannose 6-phosphate <=> D-Mannose 1-phosphate (R01818, EC 5.4.2.8). Catalysed by phosphomannomutase / phosphoglucomutase: ICJ04_01550, ICJ04_02530, ICJ04_02565.
  D-Mannose 1-phosphate <=> GDP-mannose. GTP + D-Mannose 1-phosphate <=> Diphosphate + GDP-mannose (R00885, EC 2.7.7.13). Catalysed by mannose-1-phosphate guanylyltransferase / mannose-6-phosphate isomerase: ICJ04_02525.
  L-Galactose <=> L-Galactono-1,4-lactone. L-Galactose + NAD+ <=> L-Galactono-1,4-lactone + NADH + H+ (R07675, EC 1.1.1.122). Catalysed by D-threo-aldose 1-dehydrogenase: ICJ04_07775.
  Uroporphyrinogen III <=> Precorrin 2. 2 S-Adenosyl-L-methionine + Uroporphyrinogen III <=> 2 S-Adenosyl-L-homocysteine + Precorrin 2 (R03194, EC 2.1.1.107). Catalysed by uroporphyrin-III C-methyltransferase: ICJ04_00670.
  Indoleglycerol phosphate <=> Indole. Indoleglycerol phosphate <=> Indole + D-Glyceraldehyde 3-phosphate (R02340, EC 4.2.1.20). Catalysed by tryptophan synthase alpha chain: ICJ04_06670; tryptophan synthase beta chain: trpB.
  L-Methionine <=> S-Adenosyl-L-methionine. Orthophosphate + Diphosphate + S-Adenosyl-L-methionine <=> ATP + L-Methionine + H2O (R00177, EC 2.5.1.6). Catalysed by S-adenosylmethionine synthetase: ICJ04_03075.
  L-Tryptophan <=> 7-Chloro-L-tryptophan. L-Tryptophan + FADH2 + Cl- + Oxygen + H+ <=> 7-Chloro-L-tryptophan + FAD + 2 H2O (R09570, EC 1.14.19.9). Catalysed by tryptophan 7-halogenase: ICJ04_09370.
  Prephenate <=> L-Arogenate. Oxaloacetate + L-Arogenate <=> L-Aspartate + Prephenate (R01731, EC 2.6.1.57). Catalysed by aromatic-amino-acid transaminase: ICJ04_00095.
  L-Arogenate <=> L-Phenylalanine. L-Arogenate <=> L-Phenylalanine + H2O + CO2 (R00691, EC 4.2.1.51). Catalysed by chorismate mutase / prephenate dehydratase: pheA.
  O-Acetyl-L-serine + Hydrogen sulfide <=> L-Cysteine. O-Acetyl-L-serine + Hydrogen sulfide <=> L-Cysteine + Acetate (R00897, EC 2.5.1.47). Catalysed by cysteine synthase: cysK (ICJ04_04405), ICJ04_15380.
  3-Dehydroshikimate <=> 3,4-Dihydroxybenzoate. 3-Dehydroshikimate <=> 3,4-Dihydroxybenzoate + H2O (R01627, EC 4.2.1.118). Catalysed by 3-dehydroshikimate dehydratase: ICJ04_10970.
  L-Glutamate + L-Cysteine => gamma-L-Glutamyl-L-cysteine. ATP + L-Glutamate + L-Cysteine <=> ADP + Orthophosphate + gamma-L-Glutamyl-L-cysteine (R00894, EC 6.3.2.2). Catalysed by glutamate---cysteine ligase: ICJ04_03605.
  L-Histidine => Hercynine. L-Histidine + 3 S-Adenosyl-L-methionine + H+ <=> Hercynine + 3 S-Adenosyl-L-homocysteine (R01169, EC 2.1.1.44). Catalysed by L-histidine Nalpha-methyltransferase: egtD (ICJ04_17985).
  trans,trans-Farnesyl diphosphate <=> di-trans,poly-cis-Undecaprenyl diphosphate. trans,trans-Farnesyl diphosphate + 8 Isopentenyl diphosphate <=> di-trans,poly-cis-Undecaprenyl diphosphate + 8 Diphosphate (R06447, EC 2.5.1.31). Catalysed by undecaprenyl diphosphate synthase: uppS (ICJ04_12600).
  trans,trans-Farnesyl diphosphate <=> all-trans-Octaprenyl diphosphate. trans,trans-Farnesyl diphosphate + 5 Isopentenyl diphosphate <=> all-trans-Octaprenyl diphosphate + 5 Diphosphate (R09248, EC 2.5.1.90). Catalysed by octaprenyl-diphosphate synthase: ICJ04_04945.
  Acyl-carrier protein + Malonyl-CoA <=> Malonyl-[acyl-carrier protein]. Malonyl-CoA + Acyl-carrier protein <=> CoA + Malonyl-[acyl-carrier protein] (R01626, EC 2.3.1.39). Catalysed by [acyl-carrier-protein] S-malonyltransferase: mdcH (ICJ04_08785), fabD (ICJ04_14090).
  Acetyl-CoA <=> Malonyl-CoA. ATP + Acetyl-CoA + HCO3- <=> ADP + Orthophosphate + Malonyl-CoA (R00742, EC 6.4.1.2). Catalysed by acetyl-CoA carboxylase, biotin carboxylase subunit: accC (ICJ04_16245); acetyl-CoA carboxylase carboxyl transferase subunit alpha: ICJ04_12660; acetyl-CoA carboxylase carboxyl transferase subunit beta: ICJ04_06675; acetyl-CoA carboxylase biotin carboxyl carrier protein: ICJ04_16240.
  Acetate <=> Acetyl-CoA. ATP + Acetate + CoA <=> AMP + Diphosphate + Acetyl-CoA (R00235, EC 6.2.1.1). Catalysed by acetyl-CoA synthetase: acs (ICJ04_17690).
  Propanoyl-CoA + Acetyl-CoA <=> 2-Methylacetoacetyl-CoA. Propanoyl-CoA + Acetyl-CoA <=> CoA + 2-Methylacetoacetyl-CoA (R00927, EC 2.3.1.16). Catalysed by acetyl-CoA acyltransferase: ICJ04_10790.
  cis-beta-D-Glucosyl-2-hydroxycinnamate <=> cis-2-Hydroxycinnamate. cis-beta-D-Glucosyl-2-hydroxycinnamate + H2O <=> cis-2-Hydroxycinnamate + D-Glucose (R04998, EC 3.2.1.21). Catalysed by beta-glucosidase: ICJ04_01790, ICJ04_08495, ICJ04_09165, ICJ04_09390, ICJ04_09415.
  Malonyl-CoA <=> Dodecanoyl-[acyl-carrier protein]. Malonyl-CoA + Acetyl-CoA <=> Dodecanoyl-[acyl-carrier protein] (R11671). Catalysed by 3-oxoacyl-[acyl-carrier protein] reductase: ICJ04_10255, ICJ04_13265, fabG (ICJ04_14085), ICJ04_16975, fabG (ICJ04_17320); [acyl-carrier-protein] S-malonyltransferase: mdcH, fabD.
  Pyruvate <=> Phosphoenolpyruvate. ATP + Pyruvate + H2O <=> AMP + Phosphoenolpyruvate + Orthophosphate (R00199, EC 2.7.9.2). Catalysed by pyruvate, water dikinase: ppsA (ICJ04_08365).
  Pyruvate <=> Phosphoenolpyruvate. ATP + Pyruvate <=> ADP + Phosphoenolpyruvate (R00200, EC 2.7.1.40). Catalysed by pyruvate kinase: pyk (ICJ04_04385).
  Pyruvate <=> Acetyl-CoA. Pyruvate + CoA + NAD+ <=> Acetyl-CoA + CO2 + NADH + H+ (R00209, EC 1.2.1.104). Catalysed by pyruvate dehydrogenase E1 component: aceE (ICJ04_01955); dihydrolipoyl dehydrogenase: lpdA; pyruvate dehydrogenase E2 component (dihydrolipoyllysine-residue acetyltransferase): aceF (ICJ04_15510).
  Sinapyl alcohol <=> Syringyl lignin (R03919, EC 1.11.1.21). Catalysed by catalase-peroxidase: katG (ICJ04_05610).
  L-Tyrosine <=> 3-(4-Hydroxyphenyl)pyruvate. L-Tyrosine + 2-Oxoglutarate <=> 3-(4-Hydroxyphenyl)pyruvate + L-Glutamate (R00734, EC 2.6.1.57, 2.6.1.9). Catalysed by histidinol-phosphate aminotransferase: ICJ04_10425; aromatic-amino-acid transaminase: ICJ04_00095.
  Coniferyl alcohol <=> Guaiacyl lignin (R02596, EC 1.11.1.21). Catalysed by catalase-peroxidase: katG.
  4-Coumaryl alcohol <=> p-Hydroxyphenyl lignin (R04007, EC 1.11.1.21). Catalysed by catalase-peroxidase: katG.
  Dimethylallyl diphosphate <=> tRNA containing 6-isopentenyladenosine. Dimethylallyl diphosphate + tRNA adenine <=> Diphosphate + tRNA containing 6-isopentenyladenosine (R01122, EC 2.5.1.75). Catalysed by tRNA dimethylallyltransferase: miaA (ICJ04_11660).
  Dimethylallyl diphosphate <=> 1-Hydroxy-2-methyl-2-butenyl 4-diphosphate. Dimethylallyl diphosphate + 2 Oxidized ferredoxin + H2O <=> 1-Hydroxy-2-methyl-2-butenyl 4-diphosphate + 2 Reduced ferredoxin + 2 H+ (R08210, EC 1.17.7.4). Catalysed by 4-hydroxy-3-methylbut-2-en-1-yl diphosphate reductase: ispH.
  Menaquinone <=> Menaquinol. Menaquinone + H+ + NADH <=> Menaquinol + NAD+ (R02964, EC 1.6.5.2). Catalysed by NAD(P)H dehydrogenase (quinone): ICJ04_14285; NAD(P)H dehydrogenase (quinone): wrbA (ICJ04_15020).
  Phylloquinol <=> Phylloquinone. Phylloquinone + NADH + H+ <=> Phylloquinol + NAD+ (R03816, EC 1.6.5.2). Catalysed by NAD(P)H dehydrogenase (quinone): ICJ04_14285; NAD(P)H dehydrogenase (quinone): wrbA.
  L-Valine <=> 3-Methyl-2-oxobutanoic acid. L-Valine + Pyruvate <=> 3-Methyl-2-oxobutanoic acid + L-Alanine (R01215, EC 2.6.1.66). Catalysed by alanine-synthesizing transaminase: ICJ04_03700.
  L-Valine <=> 3-Methyl-2-oxobutanoic acid. L-Valine + H2O + NAD+ <=> 3-Methyl-2-oxobutanoic acid + Ammonia + NADH + H+ (R01434, EC 1.4.1.9). Catalysed by leucine dehydrogenase: ICJ04_05945.
  L-Isoleucine <=> (S)-3-Methyl-2-oxopentanoic acid. L-Isoleucine + NAD+ + H2O <=> (S)-3-Methyl-2-oxopentanoic acid + Ammonia + NADH + H+ (R02196, EC 1.4.1.9). Catalysed by leucine dehydrogenase: ICJ04_05945.
  2-Oxoglutarate <=> Succinyl-CoA. 2-Oxoglutarate + CoA + NAD+ <=> Succinyl-CoA + CO2 + NADH + H+ (R08549, EC 1.2.1.105). Catalysed by 2-oxoglutarate dehydrogenase E1 component: ICJ04_07470; dihydrolipoyl dehydrogenase: lpdA; 2-oxoglutarate dehydrogenase E2 component (dihydrolipoamide succinyltransferase): sucB (ICJ04_07465).
  L-Glutamate <=> 2-Oxoglutarate. 2 L-Glutamate + NADP+ <=> L-Glutamine + 2-Oxoglutarate + NADPH + H+ (R00114, EC 1.4.1.13). Catalysed by glutamate synthase (NADPH) large chain: gltB (ICJ04_00400); glutamate synthase (NADPH) small chain: ICJ04_00395.
  L-Glutamate <=> L-Glutamyl 5-phosphate. ATP + L-Glutamate <=> ADP + L-Glutamyl 5-phosphate (R00239, EC 2.7.2.11). Catalysed by glutamate 5-kinase: proB (ICJ04_06525).
  L-Glutamate <=> N-Acetyl-L-glutamate. Acetyl-CoA + L-Glutamate <=> CoA + N-Acetyl-L-glutamate (R00259, EC 2.3.1.1). Catalysed by bifunctional N-acetylglutamate synthase/kinase: ICJ04_06500.
  N-Acetyl-L-glutamate <=> N-Acetyl-L-glutamate 5-phosphate. ATP + N-Acetyl-L-glutamate <=> ADP + N-Acetyl-L-glutamate 5-phosphate (R02649, EC 2.7.2.8). Catalysed by bifunctional N-acetylglutamate synthase/kinase: ICJ04_06500.
  Uroporphyrinogen I <=> Coproporphyrinogen I. Uroporphyrinogen I <=> Coproporphyrinogen I + 4 CO2 (R04972, EC 4.1.1.37). Catalysed by uroporphyrinogen decarboxylase: ICJ04_13045.
  Heme <=> Heme O. Heme + H2O + trans,trans-Farnesyl diphosphate <=> Heme O + Diphosphate (R07411, EC 2.5.1.141). Catalysed by heme o synthase: ICJ04_01735.
  Heme O <=> Heme A. Heme O + H2O + 2 Acceptor <=> Heme A + 2 Reduced acceptor (R07412, EC 1.17.99.9). Catalysed by heme a synthase: ICJ04_01730.
  Heme <=> Biliverdin-IX-delta. Heme + 3 Reduced acceptor + 3 Oxygen <=> Biliverdin-IX-delta + CO + Fe2+ + 3 Acceptor + 3 H2O (R11816, EC 1.14.99.58). Catalysed by heme oxygenase (biliverdin-IX-beta and delta-forming): ICJ04_09005.
  3-Phospho-D-glycerate <=> 3-Phospho-D-glyceroyl phosphate. ATP + 3-Phospho-D-glycerate <=> ADP + 3-Phospho-D-glyceroyl phosphate (R01512, EC 2.7.2.3). Catalysed by phosphoglycerate kinase: ICJ04_04375.
  3-Phospho-D-glycerate <=> 3-Phosphonooxypyruvate. 3-Phospho-D-glycerate + NAD+ <=> 3-Phosphonooxypyruvate + NADH + H+ (R01513, EC 1.1.1.95). Catalysed by D-3-phosphoglycerate dehydrogenase / 2-oxoglutarate reductase: serA (ICJ04_10320).
  L-Serine <=> Pyruvate. L-Serine <=> Pyruvate + Ammonia (R00220, EC 4.3.1.17, 4.3.1.19). Catalysed by L-serine dehydratase: ICJ04_13085; threonine dehydratase: ICJ04_03885, ICJ04_16990.
  O-Phospho-L-serine <=> 3-Phosphonooxypyruvate. O-Phospho-L-serine + 2-Oxoglutarate <=> 3-Phosphonooxypyruvate + L-Glutamate (R04173, EC 2.6.1.52). Catalysed by phosphoserine aminotransferase: serC (ICJ04_07915).
  L-Serine <=> L-Cysteine. L-Serine + Hydrogen sulfide <=> L-Cysteine + H2O (R00891, EC 4.2.1.22). Catalysed by cystathionine beta-synthase: ICJ04_02435.
  L-Serine <=> L-Cystathionine. L-Serine + L-Homocysteine <=> L-Cystathionine + H2O (R01290, EC 4.2.1.22). Catalysed by cystathionine beta-synthase: ICJ04_02435.
  L-Cystathionine <=> L-Cysteine. L-Cystathionine + H2O <=> L-Cysteine + Ammonia + 2-Oxobutanoate (R01001, EC 4.4.1.1). Catalysed by cystathionine gamma-lyase: ICJ04_02440.
  L-Homocysteine <=> L-Methionine. 5-Methyltetrahydrofolate + L-Homocysteine <=> Tetrahydrofolate + L-Methionine (R00946, EC 2.1.1.13). Catalysed by 5-methyltetrahydrofolate--homocysteine methyltransferase: metH (ICJ04_07550), ICJ04_07555.
  2-(2'-Methylthio)ethylmalic acid <=> 3-(2'-Methylthio)ethylmalic acid (R08620, EC 4.2.1.170). Catalysed by 3-isopropylmalate/(R)-2-methylmalate dehydratase large subunit: leuC.
  2-Oxo-5-methylthiopentanoic acid <=> Homomethionine. 2-Oxo-5-methylthiopentanoic acid + L-Amino acid <=> Homomethionine + 2-Oxo acid (R08622, EC 2.6.1.-). Catalysed by branched-chain amino acid aminotransferase: ICJ04_15045.
  L-Homocysteine <=> L-Methionine. 5-Methyltetrahydropteroyltri-L-glutamate + L-Homocysteine <=> Tetrahydropteroyltri-L-glutamate + L-Methionine (R04405, EC 2.1.1.14). Catalysed by 5-methyltetrahydropteroyltriglutamate--homocysteine methyltransferase: metE (ICJ04_01125).
  2-Phospho-D-glycerate <=> Phosphoenolpyruvate. 2-Phospho-D-glycerate <=> Phosphoenolpyruvate + H2O (R00658, EC 4.2.1.11). Catalysed by enolase 1/2/3: eno (ICJ04_11740).
  2-Phospho-D-glycerate <=> 3-Phospho-D-glycerate (R01518, EC 5.4.2.11). Catalysed by 2,3-bisphosphoglycerate-dependent phosphoglycerate mutase: gpmA (ICJ04_05710).
  Ammonia <=> L-Glutamine. L-Glutamine + H2O <=> L-Glutamate + Ammonia (R00256, EC 6.3.5.5). Catalysed by carbamoyl-phosphate synthase large subunit: carB; carbamoyl-phosphate synthase small subunit: carA.
  L-Proline <=> (S)-1-Pyrroline-5-carboxylate. L-Proline + NAD+ <=> (S)-1-Pyrroline-5-carboxylate + NADH + H+ (R01248, EC 1.5.1.2). Catalysed by pyrroline-5-carboxylate reductase: ICJ04_13765.
  L-Proline <=> (S)-1-Pyrroline-5-carboxylate. L-Proline + NADP+ <=> (S)-1-Pyrroline-5-carboxylate + NADPH + H+ (R01251, EC 1.5.1.2). Catalysed by pyrroline-5-carboxylate reductase: ICJ04_13765.
  L-Proline <=> (S)-1-Pyrroline-5-carboxylate. L-Proline + Quinone <=> (S)-1-Pyrroline-5-carboxylate + Hydroquinone (R01253, EC 1.5.5.2). Catalysed by RHH-type transcriptional regulator, proline utilization regulon repressor / proline dehydrogenase / delta 1-pyrroline-5-carboxylate dehydrogenase: putA (ICJ04_01690).
  ATP + Glycerol <=> ADP + sn-Glycerol 3-phosphate (R00847, EC 2.7.1.30). Catalysed by glycerol kinase: glpK (ICJ04_15540).
  CDP-diacylglycerol <=> Phosphatidylserine. CDP-diacylglycerol + L-Serine <=> CMP + Phosphatidylserine (R01800, EC 2.7.8.8). Catalysed by CDP-diacylglycerol---serine O-phosphatidyltransferase: pssA (ICJ04_02635), ICJ04_08385.
  Phosphatidylserine <=> Phosphatidylethanolamine. Phosphatidylserine <=> Phosphatidylethanolamine + CO2 (R02055, EC 4.1.1.65). Catalysed by phosphatidylserine decarboxylase: psd (ICJ04_06610).
  Phosphatidate <=> CDP-diacylglycerol. CTP + Phosphatidate <=> Diphosphate + CDP-diacylglycerol (R01799, EC 2.7.7.41). Catalysed by phosphatidate cytidylyltransferase: ICJ04_12605.
  Phosphatidylcholine <=> 1,2-Diacyl-sn-glycerol. Phosphatidylcholine + H2O <=> 1,2-Diacyl-sn-glycerol + Choline phosphate (R01312, EC 3.1.4.3). Catalysed by phospholipase C: ICJ04_00900.
  1,2-Diacyl-sn-glycerol <=> Phosphatidate. ATP + 1,2-Diacyl-sn-glycerol <=> ADP + Phosphatidate (R02240, EC 2.7.1.107). Catalysed by diacylglycerol kinase (ATP): ICJ04_03160.
  Phosphatidylcholine <=> (9Z,12Z,15Z)-Octadecatrienoic acid. Phosphatidylcholine + H2O <=> 1-Acyl-sn-glycero-3-phosphocholine + (9Z,12Z,15Z)-Octadecatrienoic acid (R07859, EC 3.1.1.4). Catalysed by phospholipase A1/A2: ICJ04_07395.
  Phosphatidylcholine <=> (9Z,12Z,15Z)-Octadecatrienoic acid. Phosphatidylcholine + H2O <=> 2-Acyl-sn-glycero-3-phosphocholine + (9Z,12Z,15Z)-Octadecatrienoic acid (R07860, EC 3.1.1.32). Catalysed by phospholipase A1/A2: ICJ04_07395.
  Phosphatidylethanolamine <=> 1,2-Diacyl-sn-glycerol. Phosphatidylethanolamine + H2O <=> 1,2-Diacyl-sn-glycerol + Ethanolamine phosphate (R02052, EC 3.1.4.3). Catalysed by phospholipase C: ICJ04_00900.
  ADP <=> ATP. ATP + NDP <=> ADP + Nucleoside triphosphate (R00331, EC 2.7.4.6). Catalysed by nucleoside-diphosphate kinase: ndk (ICJ04_10775).
  L-Glutamate 5-semialdehyde <=> L-Glutamyl 5-phosphate. L-Glutamate 5-semialdehyde + Orthophosphate + NADP+ <=> L-Glutamyl 5-phosphate + NADPH + H+ (R03313, EC 1.2.1.41). Catalysed by glutamate-5-semialdehyde dehydrogenase: ICJ04_06535.
  N-Acetyl-L-glutamate 5-semialdehyde <=> N-Acetyl-L-glutamate 5-phosphate. N-Acetyl-L-glutamate 5-semialdehyde + Orthophosphate + NADP+ <=> N-Acetyl-L-glutamate 5-phosphate + NADPH + H+ (R03443, EC 1.2.1.38). Catalysed by N-acetyl-gamma-glutamyl-phosphate reductase: ICJ04_06510.
  S-Adenosylmethioninamine + Putrescine <=> Spermidine. S-Adenosylmethioninamine + Putrescine <=> 5'-Methylthioadenosine + Spermidine (R01920, EC 2.5.1.16). Catalysed by spermidine synthase: speE (ICJ04_16795).
  sn-Glycerol 3-phosphate <=> Glycerone phosphate. sn-Glycerol 3-phosphate + NAD+ <=> Glycerone phosphate + NADH + H+ (R00842, EC 1.1.1.94). Catalysed by glycerol-3-phosphate dehydrogenase (NAD(P)+): ICJ04_00700.

This pathway is Biosynthesis of secondary metabolites - Stenotrophomonas sp. 169.
KEGG pathway steq01110
